Organism: Homo sapiens
Category: Metabolic

## Description
A triglyceride (TG, triacylglycerol, TAG, or triacylglyceride) is an ester derived from glycerol and three fatty acids. Triglycerides are the main constituents of body fat in humans and other animals, as well as vegetable fat. They are also present in the blood to enable the bidirectional transference of adipose fat and blood glucose from the liver, and are a major component of human skin oils. (Wikipedia) De novo biosynthesis of triglycerides is also known as the phosphatidic acid pathway, and it is mainly associated with the liver and adipose tissue. All membrane-localized enzymes are coloured dark green in the image. First, dihydroxyacetone phosphate (or glycerone phosphate) from glycolysis is used by the cytosolic enzyme glycerol-3-phosphate dehydrogenase [NAD(+)] to synthesize sn-glycerol 3-phosphate. Second, the mitochondrial outer membrane enzyme glycerol-3-phosphate acyltransferase esterifies an acyl-group to the sn-1 position of sn-glycerol 3-phosphate to form 1-acyl-sn-glycerol 3-phosphate (lysophosphatidic acid or LPA). The next three steps are localized to the endoplasmic reticulum membrane. The enzyme 1-acyl-sn-glycerol-3-phosphate acyltransferase converts LPA into phosphatidic acid (1,2-diacyl-sn-glycerol 3-phosphate) by esterifying an acyl-group to the sn-2 position of the glycerol backbone. Next, magnesium-dependent phosphatidate phosphatase catalyzes the conversion of phosphatidic acid into diacylglycerol. Last, the enzyme diacylglycerol O-acyltransferase synthesizes triacylglycerol from diacylglycerol and a fatty acyl-CoA.

## Steps
1. NADH + Dihydroxyacetone phosphate + Hydrogen Ion => NAD + Glycerol 3-phosphate; enzyme: Glycerol-3-phosphate dehydrogenase [NAD(+)], cytoplasmic (GPD1)
2. Octanoyl-CoA + Glycerol 3-phosphate => Coenzyme A + LPA(8:0/0:0); enzyme: Glycerol-3-phosphate acyltransferase 1, mitochondrial (GPAM)
3. LPA(8:0/0:0) + Isoheptadecanoyl-CoA => Coenzyme A + PA(8:0/i-17:0); enzyme: 1-acyl-sn-glycerol-3-phosphate acyltransferase alpha (AGPAT1)
4. Water + PA(8:0/i-17:0) => DG(8:0/i-17:0/0:0) + Phosphate; enzyme: Phosphatidate phosphatase LPIN1 (LPIN1)
5. DG(8:0/i-17:0/0:0) + Isopentadecanoyl-CoA => Coenzyme A + TG(8:0/i-17:0/i-15:0); enzyme: Diacylglycerol O-acyltransferase 1 (DGAT1)

## Linked pathways
Glycolysis via Dihydroxyacetone phosphate

## Proteins
Glycerol-3-phosphate acyltransferase 1, mitochondrial (GPAM, Q9HCL2); Glycerol-3-phosphate dehydrogenase [NAD(+)], cytoplasmic (GPD1, P21695); 1-acyl-sn-glycerol-3-phosphate acyltransferase alpha (AGPAT1, Q99943); Diacylglycerol O-acyltransferase 1 (DGAT1, O75907); Phosphatidate phosphatase LPIN1 (LPIN1, Q14693)

## Metabolites
Coenzyme A; DG(8:0/i-17:0/0:0); Dihydroxyacetone phosphate; Glycerol 3-phosphate; Hydrogen Ion; Isoheptadecanoyl-CoA; Isopentadecanoyl-CoA; LPA(8:0/0:0); NAD; NADH; Octanoyl-CoA; PA(8:0/i-17:0); Phosphate; TG(8:0/i-17:0/i-15:0); Water

## References
PMID 18238778, PMID 21873652, PMID 16214399, PMID 8944226, PMID 24549054, PMID 7772607, PMID 14702039, PMID 17974005

Pathway: De Novo Triacylglycerol Biosynthesis TG(8:0/i-17:0/i-15:0) (SMP0037682, PW038585)